# Cardiolipin Biosynthesis CL(22:6(4Z,7Z,10Z,13Z,16Z,19Z)/16:1(9Z)/22:5(4Z,7Z,10Z,13Z,16Z)/22:5(4Z,7Z,10Z,13Z,16Z)) (SMP0317324)

Organism: Mus musculus
Category: Metabolite Pathway / Metabolic

## Description
Cardiolipin (CL) is an important component of the inner mitochondrial membrane where it constitutes about 20% of the total lipid composition. It is essential for the optimal function of numerous enzymes that are involved in mitochondrial energy metabolism (Wikipedia). Cardiolipin biosynthesis occurs mainly in the mitochondria, but there also exists an alternative synthesis route for CDP-diacylglycerol that takes place in the endoplasmic reticulum. This second route may supplement this pathway. All membrane-localized enzymes are coloured dark green in the image. First, dihydroxyacetone phosphate (or glycerone phosphate) from glycolysis is used by the cytosolic enzyme glycerol-3-phosphate dehydrogenase [NAD(+)] to synthesize sn-glycerol 3-phosphate. Second, the mitochondrial outer membrane enzyme glycerol-3-phosphate acyltransferase esterifies an acyl-group to the sn-1 position of sn-glycerol 3-phosphate to form 1-acyl-sn-glycerol 3-phosphate (lysophosphatidic acid or LPA). Third, the enzyme 1-acyl-sn-glycerol-3-phosphate acyltransferase converts LPA into phosphatidic acid (PA or 1,2-diacyl-sn-glycerol 3-phosphate) by esterifying an acyl-group to the sn-2 position of the glycerol backbone. PA is then transferred to the inner mitochondrial membrane to continue cardiolipin synthesis. Fourth, magnesium-dependent phosphatidate cytidylyltransferase catalyzes the conversion of PA into CDP-diacylglycerol. Fifth, CDP-diacylglycerol--glycerol-3-phosphate 3-phosphatidyltransferase synthesizes phosphatidylglycerophosphate (PGP). Sixth, phosphatidylglycerophosphatase and protein-tyrosine phosphatase dephosphorylates PGP to form phosphatidylglycerol (PG). Last, cardiolipin synthase catalyzes the synthesis of cardiolipin by transferring a phosphatidyl group from a second CDP-diacylglycerol to PG. It requires a divalent metal cation cofactor.

## References
PMID 3027100, PMID 3755721, PMID 3015943, PMID 1721057, PMID 16682971, PMID 16141072